Glutathione metabolism in Clostridium sp. (strain SY8519)
Subsystem of Path2Models BMID000000141899, a genome-scale metabolic model of Clostridium sp. (strain SY8519). It holds 8 reactions and 6 genes.
The model assigns no subsystems; reactions are grouped by the KEGG pathway of their KEGG reaction, so a group may be only a fragment of its pathway. Arrows are two-way because the pipeline did not curate directions.

1. glutathione:hydrogen-peroxide oxidoreductase (MNXR2828_i), EC 1.11.1.9
   hydrogen peroxide + 2 glutathione <-> glutathione disulfide(2-) + 2 H2O  (intracellular)
   Genes: CXIVA_19900

2. Isocitrate:NADP+ oxidoreductase (decarboxylating) (MNXR31729_i), EC 1.1.1.42
   CO(2) + 2-oxoglutarate + NADPH <-> NADP(+) + isocitrate(3-)  (intracellular)
   Genes: CXIVA_23630

3. D-glucose-6-phosphate:NADP+ 1-oxidoreductase (MNXR2456_i), EC 1.1.1.49
   H(+) + 6-O-phosphono-D-glucono-1,5-lactone + NADPH <-> NADP(+) + beta-D-glucose 6-phosphate(2-)  (intracellular)

4. 6-phospho-D-gluconate:NADP+ 2-oxidoreductase (decarboxylating) (MNXR2793_i), EC 1.1.1.-, 1.1.1.44
   CO(2) + D-ribulose 5-phosphate(2-) + NADPH <-> 6-phosphonatooxy-D-gluconate + NADP(+)  (intracellular)

5. L-cysteinylglycine dipeptidase (MNXR718_i), EC 3.4.11.1, 3.4.11.2, 3.4.11.23, 3.4.13.-, 3.4.13.18, 3.4.13.3
   H2O + L-cysteinylglycine <-> glycine + L-cysteine zwitterion  (intracellular)
   Genes: CXIVA_17570

6. L-glutamate:L-cysteine gamma-ligase (ADP-forming) (MNXR32879_i), EC 6.3.2.2
   H(+) + L-gamma-glutamyl-L-cysteinate(1-) + ADP + phosphate <-> ATP + L-cysteine zwitterion + L-glutamate  (intracellular)
   Genes: CXIVA_15260 or MetaCyc_GHDR_1568_MONOMER

7. R04951 (MNXR15854_i), EC 3.4.11.1, 3.4.11.2, 3.4.11.23, 3.4.13.-
   H2O + R-S-Cysteinylglycine <-> S-alkyl-L-cysteine + glycine  (intracellular)
   Genes: CXIVA_17570

8. gamma-L-glutamyl-L-cysteine:glycine ligase (ADP-forming) (MNXR2832_i), EC 6.3.2.3
   H(+) + glutathione + ADP + phosphate <-> glycine + ATP + L-gamma-glutamyl-L-cysteinate(1-)  (intracellular)
   Genes: MetaCyc_GHDR_819_MONOMER

Genes: CXIVA_19900, CXIVA_23630, CXIVA_15260, MetaCyc_GHDR_1568_MONOMER, CXIVA_17570, MetaCyc_GHDR_819_MONOMER